386894.6 (emmamglass/ProbioticsAndWomensHealth): Thiamine metabolism
Organism: Streptococcus iniae 9117
3 reactions and 3 genes.
The model file names no subsystems; reactions are grouped by the subsystem or pathway that their identifiers have in BiGG, VMH, KEGG or MetaCyc, so a group may be only a fragment of its pathway.
Gene identifiers with a prefix, such as psuu:Psuf_007680, appear to be sequence matches in KEGG and can belong to other species.

1. Rxnqt-4191.D, EC 3.1.3.-, 3.1.3.100, 3.1.3.2
   Thiamine phosphate + H2O -> Thiamin + Phosphate + H+  (cytosol)
   Genes: psuu:Psuf_007680 or sik:K710_1920

2. Thiamine Pyrophosphokinase, EC 2.7.6.2
   ATP + Thiamin <-> AMP + TPP + H+  (cytosol)
   Genes: sik:K710_1918

3. Thiamin Diphosphate Phosphohydrolase, EC 3.6.1.15
   TPP + H2O <-> Phosphate + H+ + Thiamine phosphate  (cytosol)
   Genes: psuu:Psuf_007680 or sik:K710_1920

Genes: psuu:Psuf_007680, sik:K710_1920, sik:K710_1918